One subsystem of 29466.62 (emmamglass/PATHGENN), a genome-scale metabolic model of Veillonella parvula: 19 reactions and 24 genes.
The model file names no subsystems; reactions are grouped by the subsystem or pathway that their identifiers have in BiGG, VMH, KEGG or MetaCyc, so a group may be only a fragment of its pathway.
Gene identifiers with a prefix, such as mdv:C5Q96_00430, appear to be sequence matches in KEGG and can belong to other species.

- Oxaloacetate + Pretyrosine ⇌ Prephenate + L-Aspartate in the cytosol. L-arogenate:2-oxoglutarate aminotransferase (EC 2.6.1.57, 2.6.1.78), encoded by mdv:C5Q96_00430 or vpr:Vpar_1105.
- H+ + Prephenate → H2O + CO2 + Phenylpyruvate in the cytosol. Prephenate Dehydratase (EC 4.2.1.51, 4.2.1.91), encoded by ipo:Ilyop_1568 or ful:C4N20_13790 or vpr:Vpar_1614 or klw:DA718_06690 or cace:CACET_c30780.
- NAD + Prephenate → NADH + CO2 + p-hydroxyphenylpyruvate in the cytosol. Prephenate Dehydrogenase (EC 1.3.1.12), encoded by vdn:NCTC11831_01574.
- H+ + Pretyrosine → H2O + CO2 + L-Phenylalanine in the cytosol. L-Arogenate hydro-lyase (decarboxylating) (EC 4.2.1.51, 4.2.1.91), encoded by ipo:Ilyop_1568 or ful:C4N20_13790 or vpr:Vpar_1614 or klw:DA718_06690 or cace:CACET_c30780.
- Shikimate + ATP ⇌ 3-phosphoshikimate + ADP + H+ in the cytosol. ATP:shikimate 3-phosphotransferase (EC 2.7.1.71), encoded by vpr:Vpar_0791 or vdn:NCTC11831_00820 or vrm:44547418_01089.
- Phosphoenolpyruvate + 3-phosphoshikimate → Phosphate + 5-O--1-Carboxyvinyl-3-phosphoshikimate in the cytosol. 3-Phosphoshikimate 1-Carboxyvinyltransferase (EC 2.5.1.19), encoded by vpr:Vpar_1612.
- 5-O--1-Carboxyvinyl-3-phosphoshikimate → Chorismate + Phosphate in the cytosol. Chorismate Synthase (EC 4.2.3.5), encoded by vpr:Vpar_1613.
- L-Glutamine + Chorismate → Anthranilate + Pyruvate + L-Glutamate + H+ in the cytosol. ANS (EC 4.1.3.27), encoded by vpr:Vpar_0158 or vpr:Vpar_0159.
- Anthranilate + PRPP → PPi + H+ + N-5-phosphoribosyl-anthranilate in the cytosol. ANPRT (EC 2.4.2.18), encoded by vpr:Vpar_0160.
- N-5-phosphoribosyl-anthranilate ⇌ 1-(2-carboxyphenylamino)-1-deoxyribulose 5-phosphate in the cytosol. Pra Isomerase (EC 5.3.1.24), encoded by vpr:Vpar_0161.
- 1-(2-carboxyphenylamino)-1-deoxyribulose 5-phosphate + H+ → Indoleglycerol phosphate + H2O + CO2 in the cytosol. 1-(2-Carboxyphenylamino)-1-deoxy-D-ribulose-5-phosphate (EC 4.1.1.48), encoded by vpr:Vpar_0161.
- Indoleglycerol phosphate ⇌ indol + Glyceraldehyde3-phosphate in the cytosol. (1S,2R)-1-C-(Indol-3-Yl)Glycerol 3-Phosphate D-Glyceraldehyde-3-Phosphate-Lyase (EC 4.1.2.8, 4.2.1.20), encoded by vpr:Vpar_0163 or vpr:Vpar_0162.
- L-Serine + indol → L-Tryptophan + H2O in the cytosol. L-Serine hydro-lyase (adding indoleglycerol-phosphate) (EC 4.2.1.122, 4.2.1.20), encoded by vpr:Vpar_0163 or vpr:Vpar_0162.
- NH3 + Chorismate → H2O + Pyruvate + H+ + Anthranilate in the cytosol. Chorismate Pyruvate-Lyase (Amino-Accepting; Anthranilate-Forming) (EC 4.1.3.27), encoded by vpr:Vpar_0158 or vpr:Vpar_0159.
- Chorismate → Prephenate in the cytosol. Chorismate Mutase (EC 5.4.99.5), encoded by vpr:Vpar_1614 or vpr:Vpar_0898.
- NADP + Shikimate ⇌ 3-Dehydroshikimate + NADPH + H+ in the cytosol. Shikimate 5-Dehydrogenase (EC 1.1.1.25, 1.1.1.282), encoded by vpr:Vpar_1615.
- 5-Dehydroquinate ⇌ H2O + 3-Dehydroshikimate in the cytosol. 3-DEHYDROQUINATE-DEHYDRATASE-RXN (EC 4.2.1.10), encoded by vpr:Vpar_1618.
- H2O + Phosphoenolpyruvate + D-Erythrose4-phosphate → Phosphate + DAHP in the cytosol. Dahpsyn-Rxn.N (EC 2.5.1.54, 4.1.2.15), encoded by vpr:Vpar_1610.
- DAHP → 5-Dehydroquinate + Phosphate in the cytosol. 3-Dehydroquinate-Synthase-Rxn.D (EC 4.2.3.4), encoded by vpr:Vpar_1611.

Genes: mdv:C5Q96_00430, vpr:Vpar_1105, vpr:Vpar_0161, vpr:Vpar_1613, ipo:Ilyop_1568, ful:C4N20_13790, vpr:Vpar_1614, klw:DA718_06690, cace:CACET_c30780, vpr:Vpar_0158, vpr:Vpar_0159, vpr:Vpar_0791, vdn:NCTC11831_00820, vrm:44547418_01089, vpr:Vpar_0898, vpr:Vpar_0163, vpr:Vpar_0162, vpr:Vpar_1611, vpr:Vpar_1615, vdn:NCTC11831_01574, vpr:Vpar_1612, vpr:Vpar_0160, vpr:Vpar_1610, vpr:Vpar_1618

Subsystem: Phenylalanine, tyrosine and tryptophan biosynthesis